Pathway: Biosynthesis of various plant secondary metabolites - Cobetia sp. cqz5-12
KEGG pathway cobc00999
Organism: Cobetia sp. cqz5-12 (Prokaryotes > Bacteria > other Gammaproteobacteria > Cobetia)
Derived from the reference map by orthology, which does not show that the pathway is active here.
Only part of this genome's gene assignments is listed here.
Class: Metabolism > Biosynthesis of other secondary metabolites

Reactions
  L-Methionine => S-Adenosyl-L-methionine. Orthophosphate + Diphosphate + S-Adenosyl-L-methionine <=> ATP + L-Methionine + H2O (R00177, EC 2.5.1.6). Catalysed by S-adenosylmethionine synthetase: F8A90_16960.
  3-Dehydroshikimate => 3,5-Dehydroshikimate. 3-Dehydroshikimate + NADP+ <=> 3,5-Dehydroshikimate + NADPH + H+ (R12885, EC 1.1.1.25). Catalysed by shikimate dehydrogenase: aroE (F8A90_14690).
